Nitrogen metabolism in an organism or community that the file does not name
Subsystem of ecoli_isobutanol (extrevaro/StrainDesignPipeline), a genome-scale metabolic model of an organism or community that the file does not name. It holds 17 reactions and 21 genes.
The model file names no subsystems; reactions are grouped by the subsystem or pathway that their identifiers have in BiGG, VMH, KEGG or MetaCyc, so a group may be only a fragment of its pathway.

1. 4 2 Aminoethyl 1 2 benzenedioloxygen oxidoreductase deaminating flavin containing (42A12BOOXpp), EC 1.4.3.21, 1.4.3.4, 1.4.9.2
   H2O + O2 + Dopamine -> Hydrogen_peroxide + Ammonium + 3 4 Dihydroxyphenylacetaldehyde  (periplasm)
   Genes: ECW_m1520

2. allantoinase (ALLTN), EC 3.5.2.5
   H2O + Allantoin -> H+ + Allantoate  (cytosol)
   Genes: ECW_m0583

3. Allantoate amidinohydrolase (ALLTAMH2)
   2 H+ + H2O + Allantoate -> Ammonium + S-ureidoglycine + CO2  (cytosol)
   Genes: ECW_m0587

4. Ureidoglycine aminohydrolase (UGCIAMH)
   H2O + S-ureidoglycine -> Ammonium + Ureidoglycolate  (cytosol)
   Genes: ECW_m0586

5. Ureidoglycolate hydrolase (UGLYCH), EC 3.5.1.116, 3.5.3.19
   2 H+ + H2O + Ureidoglycolate -> Glyoxylate + 2 Ammonium + CO2  (cytosol)
   Genes: ECW_m0577

6. Carbamate kinase (CBMKr), EC 2.7.2.2
   Ammonium + CO2 + ATP <-> ADP + 2 H+ + Carbamoyl_phosphate  (cytosol)
   Genes: ECW_m0592 or ECW_m0397 or ECW_m3127

7. Cyanate aminohydrolase (CYNTAH), EC 4.2.1.104
   3 H+ + Bicarbonate + Cyanate -> Ammonium + 2 CO2  (cytosol)
   Genes: ECW_m0418

8. NADHflavorubredoxin oxidoreductase (NHFRBO), EC 1.7.1.14
   H+ + Nicotinamide adenine dinucleotide reduced + 2 Nitric_oxide -> H2O + Nitrous_oxide + NAD+  (cytosol)
   Genes: ECW_m2909 and ECW_m2910

9. Nitrate reductase Ubiquinol 8 (NO3R1bpp)
   Nitrate [periplasm] + Ubiquinol_8 [cytosol] -> H2O [periplasm] + Ubiquinone_8 [cytosol] + Nitrite [periplasm]
   Genes: ECW_m2403 and ECW_m2406 and ECW_m2402 and ECW_m2405 and ECW_m2404

10. nitrite Reductase Ubiquinole 8 periplasm (NTRIR3pp)
   2 H+ [periplasm] + 3 Ubiquinol_8 [cytosol] + Nitrite [periplasm] -> 2 H2O [periplasm] + Ammonium [periplasm] + 3 Ubiquinone_8 [cytosol]
   Genes: ECW_m4436 and ECW_m4437 and ECW_m4438 and ECW_m4439

11. nitrite Reductase Menaquinole 8 periplasm (NTRIR4pp)
   2 H+ [periplasm] + Nitrite [periplasm] + 3 Menaquinol_8 [cytosol] -> 2 H2O [periplasm] + Ammonium [periplasm] + 3 Menaquinone_8 [cytosol]
   Genes: ECW_m4436 and ECW_m4437 and ECW_m4438 and ECW_m4439

12. Nitrate reductase Menaquinol 8 periplasm (NO3R2bpp), EC 1.7.99.4
   Nitrate [periplasm] + Menaquinol_8 [cytosol] -> H2O [periplasm] + Nitrite [periplasm] + Menaquinone_8 [cytosol]
   Genes: ECW_m2403 and ECW_m2406 and ECW_m2402

13. nitric oxide dioxygenase (NODOx), EC 1.14.12.17
   2 O2 + Nicotinamide adenine dinucleotide reduced + 2 Nitric_oxide -> 2 Nitrate + H+ + NAD+  (cytosol)
   Genes: ECW_m2778

14. nitric oxide dioxygenase (NODOy), EC 1.14.12.17
   2 O2 + Nicotinamide adenine dinucleotide phosphate reduced + 2 Nitric_oxide -> 2 Nitrate + H+ + NADP+  (cytosol)
   Genes: ECW_m2778

15. oxamate transcarbamoylase (OXAMTC), EC 2.1.3.5
   Phosphate + Oxalureate -> Oxamate + Carbamoyl_phosphate  (cytosol)

16. Phenethylamine oxidase (PEAMNOpp), EC 1.4.3.21, 1.4.3.22, 1.4.3.4
   H2O + O2 + Phenethylamine -> Hydrogen_peroxide + Ammonium + Phenylacetaldehyde  (periplasm)
   Genes: ECW_m1520

17. Tyramineoxygen oxidoreductase deaminating flavin containing periplasm (TYROXDApp), EC 1.4.3.21, 1.4.3.22, 1.4.3.4
   H2O + O2 + Tyramine -> Hydrogen_peroxide + Ammonium + 4_Hydroxyphenylacetaldehyde  (periplasm)
   Genes: ECW_m1520

Genes: ECW_m1520, ECW_m0587, ECW_m0583, ECW_m0592, ECW_m0397, ECW_m3127, ECW_m0418, ECW_m2909, ECW_m2910, ECW_m2403, ECW_m2406, ECW_m2402, ECW_m2405, ECW_m2404, ECW_m2778, ECW_m4436, ECW_m4437, ECW_m4438, ECW_m4439, ECW_m0586, ECW_m0577